# Cardiolipin Biosynthesis CL(12:0/15:1(11Z)/20:1(13Z)/23:1(11Z)) (SMP0006233, PW007031)

Organism: Saccharomyces cerevisiae
Category: Metabolite Pathway / Metabolic

## Reactions
1. Hydrogen Ion + Glycerone phosphate + NADPH => NADP + Glycerol 3-phosphate
2. (2E)-Hexadecenoyl-CoA + Glycerol 3-phosphate => Coenzyme A + 1-palmitoylglycerol 3-phosphate; catalysed by Glycerol-3-phosphate O-acyltransferase (GPT2, SCT1)
3. Palmityl-CoA + 1-palmitoylglycerol 3-phosphate => Coenzyme A + PA(12:0/15:1(11Z)); catalysed by oleoyl-CoA: lysophosphatidate acyltransferase (LOA1, ALE1, TGL4, SLC1, TGL5)
4. Transport: PA(12:0/15:1(11Z)) [Mitochondrial Outer Membrane] => PA(12:0/15:1(11Z)) [Inner Membrane]; transporter: Ups1/Mdm35p heterodimer (UPS1, MDM35)
5. Transport: PA(12:0/15:1(11Z)) [Endoplasmic Reticulum] => PA(12:0/15:1(11Z)) [Mitochondrial Outer Membrane]; transporter: ERMES COMPLEX (MMM1, MDM12, MDM10, MDM34)
6. Cytidine triphosphate + Hydrogen Ion + PA(12:0/15:1(11Z)) => CDP-DG(12:0/15:1(11Z)) + Pyrophosphate; catalysed by Phosphatidate cytidylyltransferase (CDS1, TAM41); EC 2.7.7.41
7. CDP-DG(12:0/15:1(11Z)) + Glycerol 3-phosphate => Cytidine monophosphate + PGP(16:0/16:0) + Hydrogen Ion; catalysed by CDP-diacylglycerol--glycerol-3-phosphate 3-phosphatidyltransferase (PGS1); EC 2.7.8.5
8. Water + PGP(16:0/16:0) => PG(16:0/16:0) + Phosphate; catalysed by Phosphatidylglycerophosphatase GEP4, mitochondrial (GEP4); EC 3.1.3.27
9. PG(16:0/16:0) + CDP-DG(20:1(13Z)/23:1(11Z)) => Cytidine monophosphate + CL(12:0/15:1(11Z)/20:1(13Z)/23:1(11Z)) + Hydrogen Ion; catalysed by Cardiolipin synthase (CMP-forming) (CRD1); EC 2.7.8.41
10. CL(12:0/15:1(11Z)/20:1(13Z)/23:1(11Z)) => CL(12:0/15:1(11Z)/20:1(13Z)/23:1(11Z)) (the change is not specified)
11. CL(12:0/15:1(11Z)/20:1(13Z)/23:1(11Z)) => 1-MLCL(0:0/16:0/16:0/16:0); catalysed by lipase Cldp1 (CENPK1137D_3078)
12. 1-MLCL(0:0/16:0/16:0/16:0) => 2-MLCL(16:0/16:0/16:0/0:0)
13. 2-MLCL(16:0/16:0/16:0/0:0) => 2-MLCL(16:0/16:0/16:0/0:0) (the change is not specified)
14. 2-MLCL(16:0/16:0/16:0/0:0) => CL(12:0/15:1(11Z)/20:1(13Z)/23:1(11Z)); catalysed by transacylase Taz1p (CENPK1137D_1833)

## Proteins
Glycerol-3-phosphate O-acyltransferase 2 (GPT2, P36148); Glycerol-3-phosphate O-acyltransferase 1 (SCT1, P32784); acyl-CoA:lyso-phospholipid acyltransferase (ALE1, Q08548); Probable 1-acyl-sn-glycerol-3-phosphate acyltransferase (SLC1, P33333); Lipase 4 (TGL4, P36165); Lysophosphatidic acid:oleoyl-CoA acyltransferase 1 (LOA1, Q06508); Lipase 5 (TGL5, Q12043); CDP-diacylglycerol--glycerol-3-phosphate 3-phosphatidyltransferase (PGS1, P25578); Phosphatidate cytidylyltransferase, mitochondrial (TAM41, P53230); Phosphatidylglycerophosphatase GEP4, mitochondrial (GEP4, P38812); Protein UPS1, mitochondrial (UPS1, Q05776); Mitochondrial distribution and morphology protein 34 (MDM34, P53083); Phosphatidate cytidylyltransferase (CDS1, P38221); Mitochondrial distribution and morphology protein 35 (MDM35, O60200); Maintenance of mitochondrial morphology protein 1 (MMM1, P41800); Mitochondrial distribution and morphology protein 10 (MDM10, P18409); Mitochondrial distribution and morphology protein 12 (MDM12, Q92328); Cardiolipin synthase (CMP-forming) (CRD1, Q07560); lipase Cldp1 (CENPK1137D_3078, N1P9W4); transacylase Taz1p (CENPK1137D_1833, N1NWI7)

## Metabolites
(2E)-Hexadecenoyl-CoA; 1-MLCL(0:0/16:0/16:0/16:0); 1-palmitoylglycerol 3-phosphate; 2-MLCL(16:0/16:0/16:0/0:0); CDP-DG(12:0/15:1(11Z)); CDP-DG(20:1(13Z)/23:1(11Z)); CL(12:0/15:1(11Z)/20:1(13Z)/23:1(11Z)); Coenzyme A; Cytidine monophosphate; Cytidine triphosphate; Glycerol 3-phosphate; Glycerone phosphate; Hydrogen Ion; NADP; NADPH; PA(12:0/15:1(11Z)); PG(16:0/16:0); PGP(16:0/16:0); Palmityl-CoA; Phosphate; Pyrophosphate; Water

## Description
The biosynthesis of cardiolipin (CL) begins in the endoplasmic reticulum. Glycerone phosphate interacts with an NADPH resulting in the release of NADP and glycerol 3-phosphate. Glycerol 3-phosphate reacts with glycerol-3-phosphate O-acyltransferase resulting in the release of 1-acyl-sn-glycerol 3-phosphate (lysophosphatidic acid or LysoPA). The resulting compound reacts with an acyl-CoA via lysophosphatidate acyltransferase, resulting in the release of a phosphatidic acid (PA or 1,2-diacyl-sn-glycerol 3-phosphate). Phosphatidic acid is transported to the mitochondrial outer membrane. Once in, it gets transported into the mitochondrial inner membrane. The phosphatidic acid reacts with cytidine triphosphate through a phosphatidate cytidyltransferase resulting in the release of a CDP-diacylglycerol (CDP-DG). The resulting compound reacts with a glycerol 3-phosphate through a CDP-diacylglycerol-glycerol-3-phosphate 3-phosphatidyltransferase resulting in the release of cytidine monophosphate and phosphatidylglycerophosphate (PGP). PGP reacts with phosphatidylglycerophosphatase GEP4 resulting in the release of phosphatidylglycerol (PG). PG reacts with a CDP-DG through a cardiolipin synthase resulting in the release of CL and cytidine monophosphate. Cardiolipin remodelling begins with the removal of an acyl chain to form 1-monolysocardiolipin (1-MLCL) via the lipase Cld1p. This is followed by the enzyme Taz1p transferring an acyl chain from a phospholipid (e.g. phosphatidylcholine) to reform cardiolipin.

## References
PMID 8196651, PMID 7961476, PMID 15210723, PMID 7476212, PMID 8789261, PMID 9169874, PMID 11544256, PMID 8196765, PMID 24374639, PMID 7608137, PMID 1332308, PMID 8972579, PMID 8203164